model_modified (SysBioChalmers/EnzymeConstrained_humanModels): Acyl-CoA hydrolysis
Organism: Homo sapiens
61 reactions and 5 genes.

- H2O + propanoyl-CoA => CoA + H+ + propanoate in the cytosol. HMR_0154 (EC 3.1.2.2), encoded by ACOT7 or ACOT2 or ACOT9 or ACOT1. PMID 11013297.
- H2O + lauroyl-CoA => CoA + H+ + lauric acid in the cytosol. HMR_0189 (EC 3.1.2.2), encoded by ACOT7 or ACOT2 or ACOT1.
- H2O + tridecanoyl-CoA => CoA + H+ + tridecylic acid in the cytosol. Palmitoyl Coenzyme A Hydrolase (EC 3.1.2.2), encoded by ACOT7 or ACOT2 or ACOT1.
- H2O + myristoyl-CoA => CoA + H+ + myristic acid in the cytosol. HMR_0197 (EC 3.1.2.2), encoded by ACOT7 or ACOT2 or ACOT1.
- (9E)-tetradecenoyl-CoA + H2O => (9E)-tetradecenoic acid + CoA + H+ in the cytosol. Palmitoyl Coenzyme A Hydrolase (EC 3.1.2.2), encoded by ACOT7 or ACOT2 or ACOT1.
- (7Z)-tetradecenoyl-CoA + H2O => (7Z)-tetradecenoic acid + CoA + H+ in the cytosol. Palmitoyl Coenzyme A Hydrolase (EC 3.1.2.2), encoded by ACOT7 or ACOT2 or ACOT1.
- 5-tetradecenoyl-CoA + H2O => CoA + H+ + physeteric acid in the cytosol. Palmitoyl Coenzyme A Hydrolase (EC 3.1.2.2), encoded by ACOT7 or ACOT2 or ACOT1.
- H2O + pentadecanoyl-CoA => CoA + H+ + pentadecylic acid in the cytosol. Palmitoyl Coenzyme A Hydrolase (EC 3.1.2.2), encoded by ACOT7 or ACOT2 or ACOT1.
- H2O + palmitoyl-CoA => CoA + H+ + palmitate in the cytosol. HMR_0223 (EC 3.1.2.2), encoded by ACOT7 or ACOT2 or ACOT1.
- H2O + palmitoleoyl-CoA => CoA + H+ + palmitolate in the cytosol. HMR_0230 (EC 3.1.2.2), encoded by ACOT7 or ACOT2 or ACOT1.
- 7-hexadecenoyl-CoA + H2O => 7-palmitoleic acid + CoA + H+ in the cytosol. Palmitoyl Coenzyme A Hydrolase (EC 3.1.2.2), encoded by ACOT7 or ACOT2 or ACOT1.
- H2O + heptadecanoyl-CoA => CoA + H+ + margaric acid in the cytosol. Palmitoyl Coenzyme A Hydrolase (EC 3.1.2.2), encoded by ACOT7 or ACOT2 or ACOT1.
- (10Z)-heptadecenoyl-CoA + H2O => (10Z)-heptadecenoic acid + CoA + H+ in the cytosol. Palmitoyl Coenzyme A Hydrolase (EC 3.1.2.2), encoded by ACOT7 or ACOT2 or ACOT1.
- 9-heptadecenoyl-CoA + H2O => 9-heptadecylenic acid + CoA + H+ in the cytosol. Palmitoyl Coenzyme A Hydrolase (EC 3.1.2.2), encoded by ACOT7 or ACOT2 or ACOT1.
- H2O + stearoyl-CoA => CoA + H+ + stearate in the cytosol. HMR_0250 (EC 3.1.2.2), encoded by ACOT7 or ACOT2 or ACOT1. PMID 10092594, 9153233, 16103133, 16940157, 10578051.
- (13Z)-octadecenoyl-CoA + H2O => (13Z)-octadecenoic acid + CoA + H+ in the cytosol. Palmitoyl Coenzyme A Hydrolase (EC 3.1.2.2), encoded by ACOT7 or ACOT2 or ACOT1.
- cis-vaccenoyl-CoA + H2O => cis-vaccenic acid + CoA + H+ in the cytosol. Palmitoyl Coenzyme A Hydrolase (EC 3.1.2.2), encoded by ACOT7 or ACOT2 or ACOT1.
- H2O + oleoyl-CoA => CoA + H+ + oleate in the cytosol. HMR_0264 (EC 3.1.2.2), encoded by ACOT7 or ACOT2 or ACOT1.
- (9E)-octadecenoyl-CoA + H2O => CoA + elaidate + H+ in the cytosol. Palmitoyl Coenzyme A Hydrolase (EC 3.1.2.2), encoded by ACOT7 or ACOT2 or ACOT1.
- (7Z)-octadecenoyl-CoA + H2O => (7Z)-octadecenoic acid + CoA + H+ in the cytosol. Palmitoyl Coenzyme A Hydrolase (EC 3.1.2.2), encoded by ACOT7 or ACOT2 or ACOT1.
- (6Z,9Z)-octadecadienoyl-CoA + H2O => (6Z,9Z)-octadecadienoic acid + CoA + H+ in the cytosol. Palmitoyl Coenzyme A Hydrolase (EC 3.1.2.2), encoded by ACOT7 or ACOT2 or ACOT1.
- H2O + nonadecanoyl-CoA => CoA + H+ + nonadecylic acid in the cytosol. Palmitoyl Coenzyme A Hydrolase (EC 3.1.2.2), encoded by ACOT7 or ACOT2 or ACOT1.
- eicosanoyl-CoA + H2O => CoA + eicosanoate + H+ in the cytosol. HMR_0284 (EC 3.1.2.2), encoded by ACOT7 or ACOT2 or ACOT1. PMID 10092594, 9153233, 16103133, 16940157, 10578051.
- (13Z)-eicosenoyl-CoA + H2O => (13Z)-eicosenoic acid + CoA + H+ in the cytosol. Palmitoyl Coenzyme A Hydrolase (EC 3.1.2.2), encoded by ACOT7 or ACOT2 or ACOT1.
- (11Z)-eicosenoyl-CoA + H2O => cis-gondoic acid + CoA in the cytosol. HMR_0294 (EC 3.1.2.2), encoded by ACOT7 or ACOT2 or ACOT1.
- 9-eicosenoyl-CoA + H2O => 9-eicosenoic acid + CoA + H+ in the cytosol. Palmitoyl Coenzyme A Hydrolase (EC 3.1.2.2), encoded by ACOT7 or ACOT2 or ACOT1.
- (8Z,11Z)-eicosadienoyl-CoA + H2O => 8,11-eicosadienoic acid + CoA + H+ in the cytosol. Palmitoyl Coenzyme A Hydrolase (EC 3.1.2.2), encoded by ACOT7 or ACOT2 or ACOT1.
- (5Z,8Z,11Z)-eicosatrienoyl-CoA + H2O => CoA + mead acid in the cytosol. Palmitoyl Coenzyme A Hydrolase (EC 3.1.2.2), encoded by ACOT7 or ACOT2 or ACOT1.
- H2O + heneicosanoyl-CoA => CoA + H+ + henicosanoic acid in the cytosol. Palmitoyl Coenzyme A Hydrolase (EC 3.1.2.2), encoded by ACOT7 or ACOT2 or ACOT1.
- docosanoyl-CoA + H2O => behenic acid + CoA + H+ in the cytosol. HMR_0314 (EC 3.1.2.2), encoded by ACOT7 or ACOT2 or ACOT1. PMID 10092594, 9153233, 16103133, 16940157, 10578051.
- (13Z)-docosenoyl-CoA + H2O => cis-erucic acid + CoA + H+ in the cytosol. HMR_0320 (EC 3.1.2.2), encoded by ACOT7 or ACOT2 or ACOT1.
- (11Z)-docosenoyl-CoA + H2O => cis-cetoleic acid + CoA + H+ in the cytosol. Palmitoyl Coenzyme A Hydrolase (EC 3.1.2.2), encoded by ACOT7 or ACOT2 or ACOT1.
- H2O + tricosanoyl-CoA => CoA + H+ + tricosanoic acid in the cytosol. Palmitoyl Coenzyme A Hydrolase (EC 3.1.2.2), encoded by ACOT7 or ACOT2 or ACOT1.
- H2O + tetracosanoyl-CoA => CoA + H+ + lignocerate in the cytosol. HMR_0332 (EC 3.1.2.2), encoded by ACOT7 or ACOT2 or ACOT1. PMID 10092594, 9153233, 16103133, 16940157, 10578051.
- (15Z)-tetracosenoyl-CoA + H2O => CoA + H+ + nervonic acid in the cytosol. HMR_0338 (EC 3.1.2.2), encoded by ACOT7 or ACOT2 or ACOT1.
- H2O + hexacosanoyl-CoA => cerotic acid + CoA + H+ in the cytosol. HMR_0342 (EC 3.1.2.2), encoded by ACOT7 or ACOT2 or ACOT1.
- H2O + hexacosenoyl-CoA => CoA + H+ + ximenic acid in the cytosol. Palmitoyl Coenzyme A Hydrolase (EC 3.1.2.2), encoded by ACOT7 or ACOT2 or ACOT1.
- H2O + linolenoyl-CoA => CoA + H+ + linolenate in the cytosol. HMR_0350 (EC 3.1.2.2), encoded by ACOT7 or ACOT2 or ACOT1.
- (6Z,9Z,12Z,15Z)-octadecatetraenoyl-CoA + H2O => CoA + H+ + stearidonic acid in the cytosol. Palmitoyl Coenzyme A Hydrolase (EC 3.1.2.2), encoded by ACOT7 or ACOT2 or ACOT1.
- (8Z,11Z,14Z,17Z)-eicosatetraenoyl-CoA + H2O => CoA + H+ + omega-3-arachidonic acid in the cytosol. Palmitoyl Coenzyme A Hydrolase (EC 3.1.2.2), encoded by ACOT7 or ACOT2 or ACOT1.
- (5Z,8Z,11Z,14Z,17Z)-eicosapentaenoyl-CoA + H2O => CoA + EPA + H+ in the cytosol. Palmitoyl Coenzyme A Hydrolase (EC 3.1.2.2), encoded by ACOT7 or ACOT2 or ACOT1.
- (7Z,10Z,13Z,16Z,19Z)-docosapentaenoyl-CoA + H2O => CoA + DPA + H+ in the cytosol. Palmitoyl Coenzyme A Hydrolase (EC 3.1.2.2), encoded by ACOT7 or ACOT2 or ACOT1.
- (9Z,12Z,15Z,18Z,21Z)-tetracosapentaenoyl-CoA + H2O => (9Z,12Z,15Z,18Z,21Z)-TPA + CoA + H+ in the cytosol. Palmitoyl Coenzyme A Hydrolase (EC 3.1.2.2), encoded by ACOT7 or ACOT2 or ACOT1.
- (6Z,9Z,12Z,15Z,18Z,21Z)-tetracosahexaenoyl-CoA + H2O => (6Z,9Z,12Z,15Z,18Z,21Z)-THA + CoA + H+ in the cytosol. Palmitoyl Coenzyme A Hydrolase (EC 3.1.2.2), encoded by ACOT7 or ACOT2 or ACOT1.
- (4Z,7Z,10Z,13Z,16Z,19Z)-docosahexaenoyl-CoA + H2O => CoA + DHA + H+ in the cytosol. Palmitoyl Coenzyme A Hydrolase (EC 3.1.2.2), encoded by ACOT7 or ACOT2 or ACOT1.
- (11Z,14Z,17Z)-eicosatrienoyl-CoA + H2O => (11Z,14Z,17Z)-eicosatrienoic acid + CoA + H+ in the cytosol. Palmitoyl Coenzyme A Hydrolase (EC 3.1.2.2), encoded by ACOT7 or ACOT2 or ACOT1.
- 13,16,19-docosatrienoyl-CoA + H2O => 13,16,19-docosatrienoic acid + CoA + H+ in the cytosol. Palmitoyl Coenzyme A Hydrolase (EC 3.1.2.2), encoded by ACOT7 or ACOT2 or ACOT1.
- 10,13,16,19-docosatetraenoyl-CoA + H2O => 10,13,16,19-docosatetraenoic acid + CoA + H+ in the cytosol. Palmitoyl Coenzyme A Hydrolase (EC 3.1.2.2), encoded by ACOT7 or ACOT2 or ACOT1.
- 12,15,18,21-tetracosatetraenoyl-CoA + H2O => 12,15,18,21-tetracosatetraenoic acid + CoA + H+ in the cytosol. Palmitoyl Coenzyme A Hydrolase (EC 3.1.2.2), encoded by ACOT7 or ACOT2 or ACOT1.
- H2O + linoleoyl-CoA => CoA + H+ + linoleate in the cytosol. HMR_0398 (EC 3.1.2.2), encoded by ACOT7 or ACOT2 or ACOT1.
- gamma-linolenoyl-CoA + H2O => CoA + gamma-linolenate + H+ in the cytosol. HMR_0402 (EC 3.1.2.2), encoded by ACOT7 or ACOT2 or ACOT1.
- dihomo-gamma-linolenoyl-CoA + H2O => CoA + dihomo-gamma-linolenate + H+ in the cytosol. Palmitoyl Coenzyme A Hydrolase (EC 3.1.2.2), encoded by ACOT7 or ACOT2 or ACOT1.
- arachidonyl-CoA + H2O => arachidonate + CoA + H+ in the cytosol. Palmitoyl Coenzyme A Hydrolase (EC 3.1.2.2), encoded by ACOT7 or ACOT2 or ACOT1.
- (7Z,10Z,13Z,16Z)-docosatetraenoyl-CoA + H2O => adrenic acid + CoA + H+ in the cytosol. Palmitoyl Coenzyme A Hydrolase (EC 3.1.2.2), encoded by ACOT7 or ACOT2 or ACOT1.
- (9Z,12Z,15Z,18Z)-tetracosatetraenoyl-CoA + H2O => (9Z,12Z,15Z,18Z)-TTA + CoA + H+ in the cytosol. Palmitoyl Coenzyme A Hydrolase (EC 3.1.2.2), encoded by ACOT7 or ACOT2 or ACOT1.
- (6Z,9Z,12Z,15Z,18Z)-tetracosapentaenoyl-CoA + H2O => (6Z,9Z,12Z,15Z,18Z)-TPA + CoA + H+ in the cytosol. Palmitoyl Coenzyme A Hydrolase (EC 3.1.2.2), encoded by ACOT7 or ACOT2 or ACOT1.
- (4Z,7Z,10Z,13Z,16Z)-docosapentaenoyl-CoA + H2O => (4Z,7Z,10Z,13Z,16Z)-DPA + CoA + H+ in the cytosol. Palmitoyl Coenzyme A Hydrolase (EC 3.1.2.2), encoded by ACOT7 or ACOT2 or ACOT1.
- (11Z,14Z)-eicosadienoyl-CoA + H2O => (11Z,14Z)-eicosadienoic acid + CoA + H+ in the cytosol. Palmitoyl Coenzyme A Hydrolase (EC 3.1.2.2), encoded by ACOT7 or ACOT2 or ACOT1.
- (13Z,16Z)-docosadienoyl-CoA + H2O => (13Z,16Z)-docosadienoic acid + CoA + H+ in the cytosol. Palmitoyl Coenzyme A Hydrolase (EC 3.1.2.2), encoded by ACOT7 or ACOT2 or ACOT1.
- 10,13,16-docosatrienoyl-CoA + H2O => 10,13,16-docosatriynoic acid + CoA + H+ in the cytosol. Palmitoyl Coenzyme A Hydrolase (EC 3.1.2.2), encoded by ACOT7 or ACOT2 or ACOT1.
- acetyl-CoA + H2O => acetate + CoA + H+ in the peroxisome. Choloyl Coenzyme A Hydrolase (EC 3.1.2.27), encoded by ACOT8. PMID 10092594, 16756494.